AGORA2 Staphylococcus aureus KLT6: Phenylalanine metabolism
Organism: Staphylococcus aureus KLT6
11 reactions and 13 genes.

- D-Erythrose 4-phosphate + H2O + Phosphoenolpyruvate → 2-Dehydro-3-deoxy-D-arabino-heptonate 7-phosphate + phosphate in the cytosol. 3-deoxy-D-arabino-heptulosonate 7-phosphate synthetase (EC 4.1.2.15), encoded by H059_RS1000000217770 and unknown genes.
- 2-Dehydro-3-deoxy-D-arabino-heptonate 7-phosphate → 3-Dehydroquinate + phosphate in the cytosol. 3-dehydroquinate synthase (EC 4.2.3.4), encoded by H059_RS1000000216390.
- 3-Dehydroquinate → 3-Dehydroshikimate + H2O in the cytosol. 3-dehydroquinate dehydratase, irreversible (EC 4.2.1.10), encoded by H059_RS1000000213405.
- 3-Dehydroshikimate + H+ + NADPH ⇌ NADP+ + Shikimate in the cytosol. shikimate dehydrogenase (EC 1.1.1.25), encoded by H059_RS1000000217065.
- ATP + Shikimate → ADP + H+ + Shikimate 5-phosphate in the cytosol. shikimate kinase (EC 2.7.1.71), encoded by 1283278.3.1403_1.peg.
- Phosphoenolpyruvate + Shikimate 5-phosphate ⇌ 5-O-(1-Carboxyvinyl)-3-phosphoshikimate + phosphate in the cytosol. 3-phosphoshikimate 1-carboxyvinyltransferase (EC 2.5.1.19), encoded by 1283278.3.1328_6.peg.
- 5-O-(1-Carboxyvinyl)-3-phosphoshikimate → chorismate + phosphate in the cytosol. chorismate synthase (EC 4.2.3.5), encoded by 1283278.3.1330.peg.
- chorismate → Prephenate in the cytosol. chorismate mutase (EC 5.4.99.5), encoded by 1283278.3.1588_10.peg.
- L-Arogenate + Oxaloacetate ⇌ L-aspartate + Prephenate in the cytosol. L-arogenate:2-oxoglutarate aminotransferase (EC 2.6.1.57), encoded by 1283278.3.1784_21.peg or 1283278.3.2439_20.peg or 1283278.3.2440_20.peg or 1283278.3.659_17.peg.
- H+ + Prephenate → CO2 + H2O + keto-phenylpyruvate in the cytosol. prephenate dehydratase (EC 4.2.1.51), encoded by 1283278.3.1762_13.peg.
- 2-Oxoglutarate + L-phenylalanine ⇌ L-glutamate + keto-phenylpyruvate in the cytosol. Phenylalanine Transaminase (EC 2.6.1.1, 2.6.1.42, 2.6.1.5, 2.6.1.57, 2.6.1.58, 2.6.1.9), encoded by 1283278.3.1784_21.peg or 1283278.3.2439_20.peg or 1283278.3.2440_20.peg or 1283278.3.659_17.peg.

Genes: 1283278.3.1588_10.peg, 1283278.3.1330.peg, H059_RS1000000217770, H059_RS1000000216390, H059_RS1000000213405, 1283278.3.1784_21.peg, 1283278.3.2439_20.peg, 1283278.3.2440_20.peg, 1283278.3.659_17.peg, 1283278.3.1762_13.peg, 1283278.3.1328_6.peg, H059_RS1000000217065, 1283278.3.1403_1.peg